Glycolysis / Gluconeogenesis in Legionella pneumophila 2300/99 Alcoy
Subsystem of 423212.4 (emmamglass/PATHGENN), a genome-scale metabolic model of Legionella pneumophila 2300/99 Alcoy. It holds 27 reactions and 38 genes.
The model file names no subsystems; reactions are grouped by the subsystem or pathway that their identifiers have in BiGG, VMH, KEGG or MetaCyc, so a group may be only a fragment of its pathway.
The model names genes by KEGG entries, such as tbm:BK010_04020. These are probably homologs, not this organism's own genes.

1. Itp:Oxaloacetate Carboxy-Lyase (Adding Itp; Phosphoenolpyruvate-Forming), EC 4.1.1.32
   Oxaloacetate + ITP => CO2 + Phosphoenolpyruvate + IDP  (cytosol)
   Genes: tbm:BK010_04020

2. Gtp:Oxaloacetate Carboxy-Lyase (Adding Gtp;Phosphoenolpyruvate-Forming), EC 4.1.1.32
   GTP + Oxaloacetate <=> GDP + CO2 + Phosphoenolpyruvate  (cytosol)
   Genes: tbm:BK010_04020

3. ATP:pyruvate 2-O-phosphotransferase, EC 2.7.1.40
   ADP + Phosphoenolpyruvate + H+ <=> ATP + Pyruvate  (cytosol)
   Genes: lpc:LPC_0157

4. pyruvate dehydrogenase E1 component alpha subunit, EC 1.2.4.1, 2.2.1.6, 4.1.1.1
   Pyruvate + TPP + H+ => CO2 + 2-Hydroxyethyl-ThPP  (cytosol)
   Genes: rub:GBA63_11955 or lpo:LPO_1517 or lpc:LPC_0980 or lph:LPV_1308 or lpn:lpg1559

5. 2-(alpha-Hydroxyethyl)thiamine diphosphate:lipoamide, EC 1.2.4.1
   Lipoamide + 2-Hydroxyethyl-ThPP <=> TPP + S-Acetyldihydrolipoamide  (cytosol)
   Genes: lpo:LPO_1517 or lpc:LPC_0980 or lpn:lpg1559

6. Pyruvate Decarboxylase, Putative, EC 4.1.1.1
   2-Hydroxyethyl-ThPP <=> TPP + Acetaldehyde  (cytosol)
   Genes: lph:LPV_1308

7. ALCOHOL-DEHYDROG-RXN, EC 1.1.1.1, 1.1.1.71
   NAD + Ethanol <=> NADH + H+ + Acetaldehyde  (cytosol)
   Genes: ret:RHE_CH02884 or hya:HY04AAS1_1631 or rpb:RPB_1148 or lpc:LPC_1984 or reh:H16_B1699

8. Aldehyde Dehydrogenase, Putative (Aldh), EC 1.2.1.3, 1.2.1.5
   H2O + NAD + Acetaldehyde <=> NADH + Acetate + 2 H+  (cytosol)
   Genes: bxe:Bxe_A0172 or lpf:lpl1304

9. Acetate--Coa Ligase (Adp-Forming), EC 6.2.1.13
   ATP + CoA + Acetate <=> ADP + Phosphate + Acetyl-CoA  (cytosol)
   Genes: ffo:FFONT_0734

10. pyruvate synthase, EC 1.2.7.-, 1.2.7.1
   CoA + Pyruvate + 2 Oxidizedferredoxin <=> CO2 + Acetyl-CoA + H+ + 2 Reducedferredoxin  (cytosol)
   Genes: lpc:LPC_2342 or lpc:LPC_2341

11. DIHYDLIPACETRANS-RXN, EC 2.3.1.12
   Acetyl-CoA + Dihydrolipoamide <=> CoA + S-Acetyldihydrolipoamide  (cytosol)
   Genes: lpc:LPC_0982 or vmo:VMUT_1161 or dor:Desor_4331 or lpc:LPC_0922

12. Acetyl-Coa Synthetase, EC 6.2.1.1
   ATP + CoA + Acetate => PPi + AMP + Acetyl-CoA + H+  (cytosol)
   Genes: lok:Loa_02491 or lpc:LPC_0147

13. 14-3-2-protein, EC 4.2.1.11
   2-Phospho-D-glycerate <=> H2O + Phosphoenolpyruvate  (cytosol)
   Genes: lpa:lpa_02974

14. 2-Phospho-D-glycerate 2,3-phosphomutase, EC 5.4.2.1, 5.4.2.11, 5.4.2.12
   3-Phosphoglycerate <=> 2-Phospho-D-glycerate  (cytosol)
   Genes: lpc:LPC_2845

15. 3-PGK, EC 2.7.2.3
   ATP + 3-Phosphoglycerate <=> 1,3-Bisphospho-D-glycerate + ADP  (cytosol)
   Genes: lpo:LPO_0150

16. 3-phosphoglyceraldehyde dehydrogenase, EC 1.2.1.12, 1.2.1.59
   NAD + Phosphate + Glyceraldehyde3-phosphate <=> NADH + H+ + 1,3-Bisphospho-D-glycerate  (cytosol)
   Genes: lpc:LPC_0159

17. Enzyme N6-(Dihydrolipoyl)Lysine:Nad+ Oxidoreductase; Dihydrolipoyl Dehydrogenase, EC 1.8.1.4
   Dihydrolipoamide-E + NAD <=> NADH + H+ + Enzyme N6-(lipoyl)lysine  (cytosol)
   Genes: crs:FQB35_02735 or lph:LPV_1634

18. ATP:alpha-D-glucose 6-phosphotransferase, EC 2.7.1.1, 2.7.1.2
   ATP + ALPHA-D-GLUCOSE <=> ADP + H+ + 6-O-phosphonato-alpha-D-glucopyranose  (cytosol)
   Genes: lph:LPV_0520

19. RXN-6182, EC 5.3.1.9
   6-O-phosphonato-alpha-D-glucopyranose <=> 6-O-phosphonato-beta-D-fructofuranose  (cytosol)
   Genes: lpc:LPC_2533

20. 6-phosphofructokinase, EC 2.7.1.11
   ATP + 6-O-phosphonato-beta-D-fructofuranose <=> ADP + H+ + 1,6-di-O-phosphonato-beta-D-fructofuranose  (cytosol)
   Genes: lph:LPV_2187

21. 1,6-Diphosphofructose aldolase, EC 4.1.2.13
   1,6-di-O-phosphonato-beta-D-fructofuranose <=> Glycerone-phosphate + Glyceraldehyde3-phosphate  (cytosol)
   Genes: lph:LPV_0572

22. Triosephosphate Isomerase, EC 5.3.1.1
   Glyceraldehyde3-phosphate <=> Glycerone-phosphate  (cytosol)
   Genes: lpc:LPC_3078

23. Glucokinase, EC 2.7.1.1, 2.7.1.2
   ATP + beta-D-Glucose <=> ADP + H+ + beta-D-Glucose 6-phosphate  (cytosol)
   Genes: lph:LPV_0520

24. Glucose-6-Phosphate Isomerase, EC 5.1.3.15, 5.3.1.9
   D-glucose-6-phosphate <=> beta-D-Glucose 6-phosphate  (cytosol)
   Genes: lpc:LPC_2533 or xsa:SB85_13350 or slm:BIZ42_09255

25. Glucose-6-Phosphate Isomerase, EC 5.3.1.9
   beta-D-Glucose 6-phosphate <=> D-fructose-6-phosphate  (cytosol)
   Genes: lpc:LPC_2533

26. Phosphoglucomutase, EC 5.4.2.2, 5.4.2.5
   Glucose-1-phosphate <=> D-glucose-6-phosphate  (cytosol)
   Genes: salx:SALLE_v1c03860

27. Ethanol:Cytochrome C Oxidoreductase, EC 1.1.2.8
   Pyrroloquinoline-quinone + Ethanol => Acetaldehyde + PQQH2  (cytosol)
   Genes: bid:Bind_1201

Genes: tbm:BK010_04020, lpc:LPC_2845, rub:GBA63_11955, lpo:LPO_1517, lpc:LPC_0980, lph:LPV_1308, lpn:lpg1559, lpo:LPO_0150, lpc:LPC_0157, lpc:LPC_2533, xsa:SB85_13350, slm:BIZ42_09255, lph:LPV_2187, ffo:FFONT_0734, lph:LPV_0572, lpc:LPC_2342, lpc:LPC_2341, ret:RHE_CH02884, hya:HY04AAS1_1631, rpb:RPB_1148, lpc:LPC_1984, reh:H16_B1699, lok:Loa_02491, lpc:LPC_0147, bxe:Bxe_A0172, lpf:lpl1304, crs:FQB35_02735, lph:LPV_1634, lph:LPV_0520, lpc:LPC_0982, vmo:VMUT_1161, dor:Desor_4331, lpc:LPC_0922, salx:SALLE_v1c03860, lpc:LPC_3078, bid:Bind_1201, lpc:LPC_0159, lpa:lpa_02974